gluconeogenesis III in Klebsiella variicola
Subsystem of Klebsiella_variicola_Metacyc (JunGeng/Microbiota-D3), a genome-scale metabolic model of Klebsiella variicola. It holds 11 reactions and 16 genes.

1. 2,3-bisphosphoglycerate-dependent phosphoglycerate mutase (RXN-15513), EC 5.4.2.11
   2-phospho-D-glycerate <=> 3-phospho-D-glycerate  (system)
   Genes: WP_002895089.1

2. phosphoglycerate kinase;3-phosphoglycerate kinase (PHOSGLYPHOS-RXN), EC 2.7.2.3
   ATP + 3-phospho-D-glycerate <=> ADP + 3-phospho-D-glyceroyl-phosphate  (system)
   Genes: WP_008806453.1

3. glyceraldehyde-3-phosphate dehydrogenase;NAD-dependent glyceraldehyde-3-phosphate dehydrogenase;NAD+-dependent glyceraldehyde-3-phosphate dehydrogenase;glyceraldehyde 3-phosphate dehydrogenase (GAPOXNPHOSPHN-RXN), EC 1.2.1.12
   D-glyceraldehyde 3-phosphate + NAD+ + phosphate <=> 3-phospho-D-glyceroyl-phosphate + NADH + H+  (system)
   Genes: WP_008807628.1 or WP_040968465.1

4. fructose-1,6-bisphosphatase;fructose 1,6-bisphosphatase;fructose-1,6-biphosphate phosphatase (F16BDEPHOS-RXN), EC 3.1.3.11
   beta-D-fructose 1,6-bisphosphate + H2O => beta-D-fructofuranose 6-phosphate + phosphate  (system)
   Genes: WP_002922903.1 or WP_008805709.1 or WP_008807144.1 or WP_016160365.1

5. phosphohexose isomerase;phosphoglucose isomerase;glucose-6-phosphate isomerase;Glucose-6-phosphate isomerase;glucose 6-phosphate isomerase (PGLUCISOM-RXN), EC 5.3.1.9
   D-glucose-6-phosphate <=> beta-D-fructofuranose 6-phosphate  (system)
   Genes: WP_008807317.1

6. fructose-bisphosphate aldolase;fructose-1,6-bisphosphate aldolase;D-fructose-1,6-bisphosphate D-glyceraldehyde-3-phosphate-lyase (glycerone-phosphate-forming);fructose bisphosphate aldolase;D-fructose 1,6-bisphosphate aldolase (F16ALDOLASE-RXN), EC 4.1.2.13
   beta-D-fructose 1,6-bisphosphate <=> glycerone phosphate + D-glyceraldehyde 3-phosphate  (system)
   Genes: WP_004201578.1 or WP_008806452.1

7. triose phosphate isomerase;D-glyceraldehyde-3-phosphate aldose-ketose-isomerase;triosephosphate isomerase;triose-phosphate isomerase (TRIOSEPISOMERIZATION-RXN), EC 5.3.1.1
   D-glyceraldehyde 3-phosphate <=> glycerone phosphate  (system)
   Genes: WP_002922909.1

8. enolase;phosphoglycerate enolase;phosphopyruvate hydratase (2PGADEHYDRAT-RXN), EC 4.2.1.11
   2-phospho-D-glycerate <=> phosphoenolpyruvate + H2O  (system)
   Genes: WP_008806243.1

9. pyruvate carboxylase (PYRUVATE-CARBOXYLASE-RXN), EC 6.4.1.1
   ATP + hydrogencarbonate + pyruvate => ADP + oxaloacetate + H+ + phosphate  (system)
   Genes: WP_040968905.1 or WP_040972885.1

10. malate dehydrogenase;malate dehydrogenase (NAD-linked);malate dehydrogenase (NAD) (MALATE-DEH-RXN), EC 1.1.1.37
   (S)-malate + NAD+ <=> NADH + oxaloacetate + H+  (system)
   Genes: WP_008806678.1

11. glucose-6-phosphatase;glucose-6-phosphate phosphatase (RXN66-526), EC 3.1.3.58, 3.1.3.9
   D-glucose-6-phosphate + H2O => D-Glucose + phosphate  (system)
   Genes: WP_016160365.1